A KEGG organism pathway
Organism: Helicobacter pylori F16 (Prokaryotes > Bacteria > Campylobacterota > Helicobacter)
The steps and any description are KEGG's general ones. This genome's genes are matched to them by orthology.

[Reactions]
- L-Tyrosine <=> 3-(4-Hydroxyphenyl)pyruvate. L-Tyrosine + 2-Oxoglutarate <=> 3-(4-Hydroxyphenyl)pyruvate + L-Glutamate (R00734, EC 2.6.1.1). Catalysed by aspartate aminotransferase: aspB (HPF16_0679).
- Prephenate => 3-(4-Hydroxyphenyl)pyruvate. Prephenate + NAD+ <=> 3-(4-Hydroxyphenyl)pyruvate + CO2 + NADH + H+ (R01728, EC 1.3.1.12). Catalysed by prephenate dehydrogenase: tyrA (HPF16_0023).

Name of this pathway: Novobiocin biosynthesis - Helicobacter pylori F16
KEGG pathway hef00401
Class: Metabolism > Biosynthesis of other secondary metabolites
